Exchange and demand reactions in an organism or community that the file does not name
Subsystem of iCBI665 (TrinhLab/ctherm-gem), a genome-scale metabolic model of an organism or community that the file does not name. It holds 56 reactions.

Boundary reactions, extracellular space, both ways: H+; NH3; H2O; CO2; CELB; Cellotriose; Cellotetraose; Cellopentaose; Cellohexaose; Urea; Ca2+; Mg; K+; Sulfate; Phosphate; fe3; H2S; L-Alanine; L-Arginine; L-Asparagine; L-Aspartate; L-Cysteine; L-Glutamate; L-Glutamine; Glycine; L-Histidine; L-Isoleucine; L-Leucine; L-Lysine; L-Methionine; L-Phenylalanine; L-Proline; L-Serine; L-Threonine; L-Tryptophan; L-Tyrosine; L-Valine; Acetate; Formate; L-Lactate; H2; Pyruvate; Succinate; L-Malate; (S,S)-2,3-Butanediol; BDOH; 5-Oxoproline; Isobutyl alcohol; Fumarate; Xylitol; PAN; Ethanol; Na+; Glucose equivalents.
Boundary reactions, cytosol_0, both ways: S-Adenosyl-4-methylthio-2-oxobutanoate; Biomass.